blankName (saracardoso/Metabolic_Models): Pantothenate and CoA biosynthesis
Organism: Homo sapiens
19 reactions and 15 genes.

- ATP + pantetheine -> ADP + H+ + phosphopantetheine in the mitochondria. MAR04715 (EC 2.7.1.33, 2.7.1.34), encoded by PANK3 or PANK2 or PANK1 or PANK4. PMID 13163064, 15105273, 15659606. KEGG R02971; MetaNetX MNXR95885.
- ATP + H+ + phosphopantetheine -> dephospho-CoA + PPi in the mitochondria. MAR04734 (EC 2.7.7.3), encoded by COASY. PMID 11923312, 11994049, 13163064, 15893380. KEGG R03035; MetaNetX MNXR95892.
- ATP + dephospho-CoA -> ADP + CoA + H+ in the mitochondria. MAR04058 (EC 2.7.1.24), encoded by COASY. PMID 11923312, 11994049, 13163064, 15893380. KEGG R00130; MetaNetX MNXR97762.
- (R)-4-phosphopantothenoyl-cysteine + ADP + H+ <-> ATP + N-pantothenoylcysteine in the mitochondria. MAR04731 (EC 2.7.1.33), encoded by PANK3 or PANK2 or PANK1 or PANK4. PMID 10625688, 13630913, 15105273, 15659606, 16040613. KEGG R04391; MetaNetX MNXR95866.
- (R)-4-phosphopantothenoyl-cysteine + H+ -> CO2 + phosphopantetheine in the mitochondria. MAR04733 (EC 4.1.1.36), encoded by PPCDC. PMID 11923312, 13630913, 15893380, 4459135, 6061681. Rhea 16794, 16793; KEGG R03269; MetaNetX MNXR103098.
- CoA + H2O -> dephospho-CoA + Pi in the lysosome. MAR07731 (EC 3.1.3.2), encoded by ACP2. MetaNetX MNXR101016. Closed in the default model.
- ATP + dephospho-CoA -> ADP + CoA + H+ in the cytosol. MAR03871 (EC 2.7.1.24), encoded by COASY. PMID 11923312, 11994049, 13163064, 15893380. KEGG R00130; MetaNetX MNXR97762.
- [ACP] + H2O -> apo-[ACP] + H+ + phosphopantetheine in the cytosol. MAR04498 (EC 3.1.4.14), no gene assigned. PMID 220505, 5671058. KEGG R01623; MetaNetX MNXR107094, MNXR95411. Closed in the default model.
- apo-[ACP] + CoA -> [ACP] + H+ + PAP in the cytosol. MAR04500 (EC 2.7.8.-), encoded by AASDHPPT. PMID 12815048, 4561013. KEGG R01625; MetaNetX MNXR107095, MNXR95403. Closed in the default model.
- ATP + H+ + phosphopantetheine <-> dephospho-CoA + PPi in the cytosol. MAR04727 (EC 2.7.7.3), encoded by COASY. PMID 11923312, 11994049, 13163064, 15893380. KEGG R03035; MetaNetX MNXR95892.
- dephospho-CoA + H2O -> AMP + 2 H+ + phosphopantetheine in the cytosol. MAR04732 (EC 3.6.1.9), encoded by ENPP3 or ENPP1. PMID 11579996, 11946484. KEGG R03036; MetaNetX MNXR97763. Closed in the default model.
- H2O + phosphopantetheine -> pantetheine + Pi in the cytosol. MAR08792, no gene assigned. KEGG R10748; MetaNetX MNXR102343.
- ATP + pantetheine -> ADP + H+ + phosphopantetheine in the cytosol. MAR04714 (EC 2.7.1.33, 2.7.1.34), encoded by PANK3 or PANK2 or PANK1 or PANK4. PMID 13163064, 15105273, 15659606. KEGG R02971; MetaNetX MNXR95885.
- H2O + pantetheine <-> cysteamine + pantothenate in the cytosol. MAR04717 (EC 3.5.1.92), encoded by VNN1 or VNN2. PMID 13163064. KEGG R02973; MetaNetX MNXR103049.
- ATP + pantothenate -> ADP + D-4-phosphopantothenate + H+ in the cytosol. MAR04718 (EC 2.7.1.33), encoded by PANK3 or PANK2 or PANK1 or PANK4. PMID 10625688, 11923312, 13630913, 15105273, 15659606, 15893380, 16040613, 17242360, 2995137, 2999132, 4337331, 7084227. KEGG R03018; MetaNetX MNXR103050.
- CTP + cysteine + D-4-phosphopantothenate -> (R)-4-phosphopantothenoyl-cysteine + CMP + H+ + PPi in the cytosol. MAR04723 (EC 6.3.2.5), encoded by PPCS. PMID 11923312, 12906824, 15893380. KEGG R04231; MetaNetX MNXR103119.
- (R)-4-phosphopantothenoyl-cysteine + H+ -> CO2 + phosphopantetheine in the cytosol. MAR04725 (EC 4.1.1.36), encoded by PPCDC. PMID 11923312, 13630913, 15893380, 4459135, 6061681. Rhea 16794, 16793; KEGG R03269; MetaNetX MNXR103098.
- (R)-4-phosphopantothenoyl-cysteine + ADP + H+ <-> ATP + N-pantothenoylcysteine in the cytosol. MAR04730 (EC 2.7.1.33), encoded by PANK3 or PANK2 or PANK1 or PANK4. PMID 10625688, 13630913, 15105273, 15659606, 16040613. KEGG R04391; MetaNetX MNXR95866.
- H+ + N-pantothenoylcysteine -> CO2 + pantetheine in the cytosol. MAR04716 (EC 4.1.1.30), encoded by GCDH or SYCE2. PMID 13163064. KEGG R02972; MetaNetX MNXR103047.

Genes: COASY, AASDHPPT, PANK3, PANK2, PANK1, PANK4, GCDH, SYCE2, VNN1, VNN2, PPCS, PPCDC, ENPP3, ENPP1, ACP2